Metabolic pathways - Paraclostridium bifermentans (part 2 of 5)
KEGG pathway pbif01100
Organism: Paraclostridium bifermentans (Prokaryotes > Bacteria > Clostridia > Paraclostridium)
Projected from a reference pathway through KEGG orthologs, so not all of it need apply to this organism.
Only part of this genome's gene assignments is listed here.

[UDP-GalNAcA biosynthesis, UDP-GlcNAc => UDP-GalNAcA (module M01036, complete in this genome)]
4. UDP-N-acetyl-D-galactosamine <=> UDP-N-acetyl-D-galactosaminuronic acid. UDP-N-acetyl-D-galactosamine + 2 NAD+ + H2O <=> UDP-N-acetyl-D-galactosaminuronic acid + 2 NADH + 2 H+ (R06894, EC 1.1.1.-). Catalysed by UDP-N-acetyl-D-glucosamine/UDP-N-acetyl-D-galactosamine dehydrogenase: KXZ80_12005, KXZ80_12075.

[Cysteine biosynthesis, serine => cysteine (module M00021, complete in this genome)]
1. L-Serine <=> O-Acetyl-L-serine. L-Serine + Acetyl-CoA <=> O-Acetyl-L-serine + CoA (R00586, EC 2.3.1.30). Catalysed by serine O-acetyltransferase: cysE (KXZ80_06695).
2. O-Acetyl-L-serine + Hydrogen sulfide <=> L-Cysteine. O-Acetyl-L-serine + Hydrogen sulfide <=> L-Cysteine + Acetate (R00897, EC 2.5.1.47). Catalysed by cysteine synthase: cysK (KXZ80_06690).

[Phosphate acetyltransferase-acetate kinase pathway, acetyl-CoA => acetate (module M00579, complete in this genome)]
1. Acetyl-CoA <=> Acetyl phosphate. Acetyl-CoA + Orthophosphate <=> CoA + Acetyl phosphate (R00230, EC 2.3.1.8). Catalysed by putative phosphotransacetylase: KXZ80_13235.
2. Acetyl phosphate <=> Acetate. ATP + Acetate <=> ADP + Acetyl phosphate (R00315, EC 2.7.2.1). Catalysed by acetate kinase: KXZ80_12780.

[Cobalamin biosynthesis, anaerobic, uroporphyrinogen III => sirohydrochlorin => cobyrinate a,c-diamide (module M00924, partly present)]
1. Uroporphyrinogen III <=> Precorrin 2. 2 S-Adenosyl-L-methionine + Uroporphyrinogen III <=> 2 S-Adenosyl-L-homocysteine + Precorrin 2 (R03194, EC 2.1.1.107). Catalysed by uroporphyrinogen III methyltransferase / synthase: cobA (KXZ80_14460).
2. Precorrin 2 <=> Sirohydrochlorin. Precorrin 2 + NAD+ <=> Sirohydrochlorin + NADH + H+ (R03947, EC 1.3.1.76). Catalysed by precorrin-2 dehydrogenase: KXZ80_14435.
3. Sirohydrochlorin <=> Cobalt-sirohydrochlorin. Sirohydrochlorin + Cobalt ion <=> Cobalt-sirohydrochlorin + 2 H+ (R05807, EC 4.99.1.3). Catalysed by sirohydrochlorin cobaltochelatase: KXZ80_14480.
4. Cobalt-sirohydrochlorin <=> Cobalt-factor III. Reaction R05808.
5. Cobalt-factor III <=> Cobalt-precorrin 4. S-Adenosyl-L-methionine + Cobalt-factor III + Reduced acceptor <=> S-Adenosyl-L-homocysteine + Cobalt-precorrin 4 + Acceptor (R11580, EC 2.1.1.272). Catalysed by precorrin-3B C17-methyltransferase / cobalt-factor III methyltransferase: cobJ (KXZ80_14490).
6. Cobalt-precorrin 4 <=> Cobalt-precorrin 5A. Cobalt-precorrin 4 + S-Adenosyl-L-methionine <=> Cobalt-precorrin 5A + S-Adenosyl-L-homocysteine (R05810, EC 2.1.1.271). Catalysed by precorrin-4/cobalt-precorrin-4 C11-methyltransferase: KXZ80_14500.
7. Cobalt-precorrin 5A <=> Cobalt-precorrin 5B. Cobalt-precorrin 5A + H2O <=> Cobalt-precorrin 5B + Acetaldehyde (R07772, EC 3.7.1.12). Catalysed by cobalt-precorrin 5A hydrolase: cbiG (KXZ80_14495).
8. Cobalt-precorrin 5B <=> Cobalt-precorrin 6. Cobalt-precorrin 5B + S-Adenosyl-L-methionine <=> Cobalt-precorrin 6 + S-Adenosyl-L-homocysteine (R07773, EC 2.1.1.195). Catalysed by cobalt-precorrin-5B (C1)-methyltransferase: cbiD (KXZ80_14515).
9. Cobalt-precorrin 6 <=> Cobalt-dihydro-precorrin 6. Cobalt-precorrin 6 + NADH + H+ <=> Cobalt-dihydro-precorrin 6 + NAD+ (R05812, EC 1.3.1.106). Catalysed by precorrin-6A/cobalt-precorrin-6A reductase: KXZ80_14485.
10. Cobalt-dihydro-precorrin 6 <=> Cobalt-precorrin 7. Cobalt-dihydro-precorrin 6 + S-Adenosyl-L-methionine <=> Cobalt-precorrin 7 + S-Adenosyl-L-homocysteine + CO2 (R07774, EC 2.1.1.196). Catalysed by cobalt-precorrin-6B (C15)-methyltransferase: KXZ80_14505.
11. Cobalt-precorrin 7 <=> Cobalt-precorrin 8. Cobalt-precorrin 7 + S-Adenosyl-L-methionine <=> Cobalt-precorrin 8 + S-Adenosyl-L-homocysteine (R07775, EC 2.1.1.289). Catalysed by cobalt-precorrin-7 (C5)-methyltransferase: KXZ80_14510.
12. Cobalt-precorrin 8 <=> Cobyrinate (R05814, EC 5.4.99.60). Catalysed by precorrin-8X/cobalt-precorrin-8 methylmutase: KXZ80_14520.
13. Cobyrinate <=> Cob(II)yrinate a,c diamide. Cobyrinate + 2 L-Glutamine + 2 ATP + 2 H2O <=> Cob(II)yrinate a,c diamide + 2 L-Glutamate + 2 ADP + 2 Orthophosphate (R05815, EC 6.3.5.11). Catalysed by cobyrinic acid a,c-diamide synthase: KXZ80_14540.

[De novo purine biosynthesis, PRPP + glutamine => IMP (module M00048, partly present)]
1. 5-Phospho-alpha-D-ribose 1-diphosphate + L-Glutamine <=> 5-Phosphoribosylamine. 5-Phosphoribosylamine + Diphosphate + L-Glutamate <=> L-Glutamine + 5-Phospho-alpha-D-ribose 1-diphosphate + H2O (R01072, EC 2.4.2.14). Catalysed by amidophosphoribosyltransferase: purF (KXZ80_09480), purF (KXZ80_14790).
2. 5-Phosphoribosylamine <=> 5'-Phosphoribosylglycinamide. ATP + 5-Phosphoribosylamine + Glycine <=> ADP + Orthophosphate + 5'-Phosphoribosylglycinamide (R04144, EC 6.3.4.13). Catalysed by phosphoribosylamine---glycine ligase: purD (KXZ80_14770).
3. 5'-Phosphoribosylglycinamide <=> 5'-Phosphoribosyl-N-formylglycinamide. 10-Formyltetrahydrofolate + 5'-Phosphoribosylglycinamide <=> Tetrahydrofolate + 5'-Phosphoribosyl-N-formylglycinamide (R04325, EC 2.1.2.2). Catalysed by phosphoribosylglycinamide formyltransferase 1: purN (KXZ80_14780).
4. 5'-Phosphoribosyl-N-formylglycinamide <=> 2-(Formamido)-N1-(5'-phosphoribosyl)acetamidine. ATP + 5'-Phosphoribosyl-N-formylglycinamide + L-Glutamine + H2O <=> ADP + Orthophosphate + 2-(Formamido)-N1-(5'-phosphoribosyl)acetamidine + L-Glutamate (R04463, EC 6.3.5.3). Catalysed by phosphoribosylformylglycinamidine synthase: KXZ80_14765.
5. 2-(Formamido)-N1-(5'-phosphoribosyl)acetamidine <=> Aminoimidazole ribotide. ATP + 2-(Formamido)-N1-(5'-phosphoribosyl)acetamidine <=> ADP + Orthophosphate + Aminoimidazole ribotide (R04208, EC 6.3.3.1). Catalysed by phosphoribosylformylglycinamidine cyclo-ligase: purM (KXZ80_14785).
6. Aminoimidazole ribotide <=> 5-Carboxyamino-1-(5-phospho-D-ribosyl)imidazole. Reaction R07404.
7. 5-Carboxyamino-1-(5-phospho-D-ribosyl)imidazole <=> 1-(5-Phospho-D-ribosyl)-5-amino-4-imidazolecarboxylate (R07405, EC 5.4.99.18). Catalysed by 5-(carboxyamino)imidazole ribonucleotide mutase: purE (KXZ80_14800).
8. 1-(5-Phospho-D-ribosyl)-5-amino-4-imidazolecarboxylate <=> 1-(5'-Phosphoribosyl)-5-amino-4-(N-succinocarboxamide)-imidazole. ATP + 1-(5-Phospho-D-ribosyl)-5-amino-4-imidazolecarboxylate + L-Aspartate <=> ADP + Orthophosphate + 1-(5'-Phosphoribosyl)-5-amino-4-(N-succinocarboxamide)-imidazole (R04591, EC 6.3.2.6). Catalysed by phosphoribosylaminoimidazole-succinocarboxamide synthase: KXZ80_14795.
9. 1-(5'-Phosphoribosyl)-5-amino-4-(N-succinocarboxamide)-imidazole <=> 1-(5'-Phosphoribosyl)-5-amino-4-imidazolecarboxamide. 1-(5'-Phosphoribosyl)-5-amino-4-(N-succinocarboxamide)-imidazole <=> Fumarate + 1-(5'-Phosphoribosyl)-5-amino-4-imidazolecarboxamide (R04559, EC 4.3.2.2). Catalysed by adenylosuccinate lyase: purB (KXZ80_04465).
10. 1-(5'-Phosphoribosyl)-5-amino-4-imidazolecarboxamide <=> 1-(5'-Phosphoribosyl)-5-formamido-4-imidazolecarboxamide. 10-Formyltetrahydrofolate + 1-(5'-Phosphoribosyl)-5-amino-4-imidazolecarboxamide <=> Tetrahydrofolate + 1-(5'-Phosphoribosyl)-5-formamido-4-imidazolecarboxamide (R04560, EC 2.1.2.3). Catalysed by phosphoribosylaminoimidazolecarboxamide formyltransferase / IMP cyclohydrolase: purH (KXZ80_14775).
11. 1-(5'-Phosphoribosyl)-5-formamido-4-imidazolecarboxamide <=> IMP. IMP + H2O <=> 1-(5'-Phosphoribosyl)-5-formamido-4-imidazolecarboxamide (R01127, EC 3.5.4.10). Catalysed by phosphoribosylaminoimidazolecarboxamide formyltransferase / IMP cyclohydrolase: purH.

[Tetrahydrofolate biosynthesis, GTP => THF (module M00126, partly present)]
1. GTP <=> Formamidopyrimidine nucleoside triphosphate. GTP + H2O <=> Formamidopyrimidine nucleoside triphosphate (R00428, EC 3.5.4.16). Catalysed by GTP cyclohydrolase IA: folE (KXZ80_06190).
2. Formamidopyrimidine nucleoside triphosphate <=> 2,5-Diaminopyrimidine nucleoside triphosphate. Formamidopyrimidine nucleoside triphosphate + H2O <=> 2,5-Diaminopyrimidine nucleoside triphosphate + Formate (R05046, EC 3.5.4.16). Catalysed by GTP cyclohydrolase IA: folE.
3. 2,5-Diaminopyrimidine nucleoside triphosphate <=> 2,5-Diamino-6-(5'-triphosphoryl-3',4'-trihydroxy-2'-oxopentyl)-amino-4-oxopyrimidine (R05048, EC 3.5.4.16). Catalysed by GTP cyclohydrolase IA: folE.
4. 2,5-Diamino-6-(5'-triphosphoryl-3',4'-trihydroxy-2'-oxopentyl)-amino-4-oxopyrimidine <=> 7,8-Dihydroneopterin 3'-triphosphate. 7,8-Dihydroneopterin 3'-triphosphate + H2O <=> 2,5-Diamino-6-(5'-triphosphoryl-3',4'-trihydroxy-2'-oxopentyl)-amino-4-oxopyrimidine (R04639, EC 3.5.4.16). Catalysed by GTP cyclohydrolase IA: folE.
5. 7,8-Dihydroneopterin 3'-triphosphate <=> Dihydroneopterin phosphate. Reaction R04638.
6. Dihydroneopterin phosphate <=> 7,8-Dihydroneopterin. Reaction R04621.
7. 7,8-Dihydroneopterin <=> 6-(Hydroxymethyl)-7,8-dihydropterin. 7,8-Dihydroneopterin <=> Glycolaldehyde + 6-(Hydroxymethyl)-7,8-dihydropterin (R03504, EC 4.1.2.25). Catalysed by 7,8-dihydroneopterin aldolase/epimerase/oxygenase: folB (KXZ80_06200).
8. 6-(Hydroxymethyl)-7,8-dihydropterin <=> 6-Hydroxymethyl-7,8-dihydropterin diphosphate. ATP + 6-(Hydroxymethyl)-7,8-dihydropterin <=> AMP + 6-Hydroxymethyl-7,8-dihydropterin diphosphate (R03503, EC 2.7.6.3). Catalysed by 2-amino-4-hydroxy-6-hydroxymethyldihydropteridine diphosphokinase: folK (KXZ80_06205).
9. From the product of step 7: 6-(Hydroxymethyl)-7,8-dihydropterin <=> Dihydropteroate. 6-(Hydroxymethyl)-7,8-dihydropterin + 4-Aminobenzoate <=> Dihydropteroate + H2O (R03066, EC 2.5.1.15). Catalysed by dihydropteroate synthase: folP (KXZ80_06195).
10. From the product of step 8: 6-Hydroxymethyl-7,8-dihydropterin diphosphate <=> Dihydropteroate. 6-Hydroxymethyl-7,8-dihydropterin diphosphate + 4-Aminobenzoate <=> Diphosphate + Dihydropteroate (R03067, EC 2.5.1.15). Catalysed by dihydropteroate synthase: folP.
11. Dihydropteroate <=> Dihydrofolate. ATP + Dihydropteroate + L-Glutamate <=> ADP + Orthophosphate + Dihydrofolate (R02237, EC 6.3.2.12, 6.3.2.17). Catalysed by dihydrofolate synthase / folylpolyglutamate synthase: KXZ80_01710.
12. Dihydrofolate <=> Tetrahydrofolate. Reaction R00936 or R00939.

[Cobalamin biosynthesis, cobyrinate a,c-diamide => cobalamin (module M00122, partly present)]
1. Cob(II)yrinate a,c diamide <=> Adenosyl cobyrinate a,c diamide. Reaction R12184.
2. Adenosyl cobyrinate a,c diamide <=> Adenosyl cobyrinate hexaamide. Adenosyl cobyrinate a,c diamide + 4 L-Glutamine + 4 ATP + 4 H2O <=> Adenosyl cobyrinate hexaamide + 4 L-Glutamate + 4 Orthophosphate + 4 ADP (R05225, EC 6.3.5.10). Catalysed by adenosylcobyric acid synthase: KXZ80_14545.
3. Adenosyl cobyrinate hexaamide <=> Adenosyl cobinamide. ATP + Adenosyl cobyrinate hexaamide + (R)-1-Aminopropan-2-ol <=> ADP + Orthophosphate + Adenosyl cobinamide (R07302, EC 6.3.1.10). Catalysed by adenosylcobinamide-phosphate synthase: KXZ80_14535.
4. Adenosyl cobinamide <=> Adenosyl cobinamide phosphate. Adenosyl cobinamide + ATP <=> Adenosyl cobinamide phosphate + ADP (R05221, EC 2.7.1.156). Catalysed by adenosylcobinamide kinase / adenosylcobinamide-phosphate guanylyltransferase: cobU (KXZ80_14560). Alternatively: Adenosyl cobinamide + GTP <=> Adenosyl cobinamide phosphate + GDP (R06558, EC 2.7.1.156). Catalysed by adenosylcobinamide kinase / adenosylcobinamide-phosphate guanylyltransferase: cobU.
* Alternative to steps 3-4: Adenosyl cobyrinate hexaamide <=> Adenosyl cobinamide phosphate. Adenosyl cobyrinate hexaamide + D-1-Aminopropan-2-ol O-phosphate + ATP <=> Adenosyl cobinamide phosphate + ADP + Orthophosphate (R06529, EC 6.3.1.10). Catalysed by adenosylcobinamide-phosphate synthase: KXZ80_14535.
5. Adenosyl cobinamide phosphate <=> Adenosine-GDP-cobinamide. Adenosyl cobinamide phosphate + GTP <=> Adenosine-GDP-cobinamide + Diphosphate (R05222, EC 2.7.7.62). Catalysed by adenosylcobinamide kinase / adenosylcobinamide-phosphate guanylyltransferase: cobU.
6. New starting compound: Dimethylbenzimidazole <=> N1-(5-Phospho-alpha-D-ribosyl)-5,6-dimethylbenzimidazole. Nicotinate D-ribonucleotide + Dimethylbenzimidazole <=> Nicotinate + N1-(5-Phospho-alpha-D-ribosyl)-5,6-dimethylbenzimidazole + H+ (R04148, EC 2.4.2.21). Catalysed by nicotinate-nucleotide--dimethylbenzimidazole phosphoribosyltransferase: cobT (KXZ80_14565).
7. N1-(5-Phospho-alpha-D-ribosyl)-5,6-dimethylbenzimidazole <=> alpha-Ribazole. N1-(5-Phospho-alpha-D-ribosyl)-5,6-dimethylbenzimidazole + H2O <=> alpha-Ribazole + Orthophosphate (R04594, EC 3.1.3.73). Catalysed by alpha-ribazole phosphatase: KXZ80_14550.
8. Adenosine-GDP-cobinamide + alpha-Ribazole <=> Cobamide coenzyme. Cobamide coenzyme + GMP <=> Adenosine-GDP-cobinamide + alpha-Ribazole (R05223, EC 2.7.8.26). Catalysed by adenosylcobinamide-GDP ribazoletransferase: cobS (KXZ80_14555).

[Riboflavin biosynthesis, plants and bacteria, GTP => riboflavin/FMN/FAD (module M00125, partly present)]
1. GTP <=> 2,5-Diamino-6-(5-phospho-D-ribosylamino)pyrimidin-4(3H)-one. GTP + 4 H2O <=> Formate + 2,5-Diamino-6-(5-phospho-D-ribosylamino)pyrimidin-4(3H)-one + 2 Orthophosphate (R00425, EC 3.5.4.25). Catalysed by 3,4-dihydroxy 2-butanone 4-phosphate synthase / GTP cyclohydrolase II: KXZ80_08210.
2. 2,5-Diamino-6-(5-phospho-D-ribosylamino)pyrimidin-4(3H)-one <=> 5-Amino-6-(5'-phosphoribosylamino)uracil. 2,5-Diamino-6-(5-phospho-D-ribosylamino)pyrimidin-4(3H)-one + H2O <=> 5-Amino-6-(5'-phosphoribosylamino)uracil + Ammonia (R03459, EC 3.5.4.26). Catalysed by diaminohydroxyphosphoribosylaminopyrimidine deaminase / 5-amino-6-(5-phosphoribosylamino)uracil reductase: ribD (KXZ80_08220).
3. 5-Amino-6-(5'-phosphoribosylamino)uracil <=> 5-Amino-6-(5'-phospho-D-ribitylamino)uracil. 5-Amino-6-(5'-phospho-D-ribitylamino)uracil + NADP+ <=> 5-Amino-6-(5'-phosphoribosylamino)uracil + NADPH + H+ (R03458, EC 1.1.1.193). Catalysed by diaminohydroxyphosphoribosylaminopyrimidine deaminase / 5-amino-6-(5-phosphoribosylamino)uracil reductase: ribD.
4. 5-Amino-6-(5'-phospho-D-ribitylamino)uracil <=> 5-Amino-6-(1-D-ribitylamino)uracil. Reaction R07280.
5. New starting compound: D-Ribulose 5-phosphate <=> L-3,4-Dihydroxybutan-2-one 4-phosphate. D-Ribulose 5-phosphate <=> L-3,4-Dihydroxybutan-2-one 4-phosphate + Formate (R07281, EC 4.1.99.12). Catalysed by 3,4-dihydroxy 2-butanone 4-phosphate synthase / GTP cyclohydrolase II: KXZ80_08210.
6. 5-Amino-6-(1-D-ribitylamino)uracil + L-3,4-Dihydroxybutan-2-one 4-phosphate <=> 6,7-Dimethyl-8-(D-ribityl)lumazine. 5-Amino-6-(1-D-ribitylamino)uracil + L-3,4-Dihydroxybutan-2-one 4-phosphate <=> 6,7-Dimethyl-8-(D-ribityl)lumazine + 2 H2O + Orthophosphate (R04457, EC 2.5.1.78). Catalysed by 6,7-dimethyl-8-ribityllumazine synthase: ribE (KXZ80_08205).
7. 6,7-Dimethyl-8-(D-ribityl)lumazine <=> Riboflavin. 2 6,7-Dimethyl-8-(D-ribityl)lumazine <=> Riboflavin + 5-Amino-6-(1-D-ribitylamino)uracil (R00066, EC 2.5.1.9). Catalysed by riboflavin synthase: KXZ80_08215.
8. Riboflavin <=> FMN. ATP + Riboflavin <=> ADP + FMN (R00549, EC 2.7.1.26). Catalysed by riboflavin kinase / FMN adenylyltransferase: KXZ80_04360.
9. FMN <=> FAD. ATP + FMN <=> Diphosphate + FAD (R00161, EC 2.7.7.2). Catalysed by riboflavin kinase / FMN adenylyltransferase: KXZ80_04360.

[Heme biosynthesis, plants and bacteria, glutamate => heme (module M00121, partly present)]
1. L-Glutamate <=> L-Glutamyl-tRNA(Glu). tRNA(Glu) + L-Glutamate + ATP <=> L-Glutamyl-tRNA(Glu) + Diphosphate + AMP (R05578, EC 6.1.1.24). Catalysed by nondiscriminating glutamyl-tRNA synthetase: gltX (KXZ80_00465).
2. L-Glutamyl-tRNA(Glu) <=> (S)-4-Amino-5-oxopentanoate. L-Glutamyl-tRNA(Glu) + NADPH + H+ <=> (S)-4-Amino-5-oxopentanoate + tRNA(Glu) + NADP+ (R04109, EC 1.2.1.70). Catalysed by glutamyl-tRNA reductase: hemA (KXZ80_14470).
3. (S)-4-Amino-5-oxopentanoate <=> 5-Aminolevulinate. 5-Aminolevulinate <=> (S)-4-Amino-5-oxopentanoate (R02272, EC 5.4.3.8). Catalysed by glutamate-1-semialdehyde 2,1-aminomutase: hemL (KXZ80_14450).
4. 5-Aminolevulinate <=> Porphobilinogen. 2 5-Aminolevulinate <=> Porphobilinogen + 2 H2O (R00036, EC 4.2.1.24). Catalysed by porphobilinogen synthase: hemB (KXZ80_14455).
5. Porphobilinogen <=> Hydroxymethylbilane. 4 Porphobilinogen + H2O <=> Hydroxymethylbilane + 4 Ammonia (R00084, EC 2.5.1.61). Catalysed by hydroxymethylbilane synthase: hemC (KXZ80_14465).
6. Hydroxymethylbilane <=> Uroporphyrinogen III. Hydroxymethylbilane <=> Uroporphyrinogen III + H2O (R03165, EC 4.2.1.75). Catalysed by uroporphyrinogen III methyltransferase / synthase: cobA.
7. Uroporphyrinogen III <=> Coproporphyrinogen III. Uroporphyrinogen III <=> Coproporphyrinogen III + 4 CO2 (R03197, EC 4.1.1.37). Catalysed by uroporphyrinogen decarboxylase: KXZ80_10815.
8. Coproporphyrinogen III <=> Protoporphyrinogen IX. Reaction R03220 or R06895.
9. Protoporphyrinogen IX <=> Protoporphyrin. Protoporphyrinogen IX + 3 Quinone <=> Protoporphyrin + 3 Hydroquinone (R09489, EC 1.3.5.3). Catalysed by menaquinone-dependent protoporphyrinogen oxidase: KXZ80_10730.
10. Protoporphyrin <=> Heme. Reaction R00310.

[C5 isoprenoid biosynthesis, non-mevalonate pathway (module M00096, partly present)]
1. D-Glyceraldehyde 3-phosphate + Pyruvate <=> 1-Deoxy-D-xylulose 5-phosphate. Pyruvate + D-Glyceraldehyde 3-phosphate <=> 1-Deoxy-D-xylulose 5-phosphate + CO2 (R05636, EC 2.2.1.7). Catalysed by 1-deoxy-D-xylulose-5-phosphate synthase: dxs (KXZ80_12650).
2. 1-Deoxy-D-xylulose 5-phosphate <=> 2-C-Methyl-D-erythritol 4-phosphate. 2-C-Methyl-D-erythritol 4-phosphate + NADP+ <=> 1-Deoxy-D-xylulose 5-phosphate + NADPH + H+ (R05688, EC 1.1.1.267). Catalysed by 1-deoxy-D-xylulose-5-phosphate reductoisomerase: KXZ80_11270.
3. 2-C-Methyl-D-erythritol 4-phosphate <=> 4-(Cytidine 5'-diphospho)-2-C-methyl-D-erythritol. 2-C-Methyl-D-erythritol 4-phosphate + CTP <=> 4-(Cytidine 5'-diphospho)-2-C-methyl-D-erythritol + Diphosphate (R05633, EC 2.7.7.60). Catalysed by 2-C-methyl-D-erythritol 4-phosphate cytidylyltransferase: ispD (KXZ80_00450).
4. 4-(Cytidine 5'-diphospho)-2-C-methyl-D-erythritol <=> 2-Phospho-4-(cytidine 5'-diphospho)-2-C-methyl-D-erythritol. 4-(Cytidine 5'-diphospho)-2-C-methyl-D-erythritol + ATP <=> 2-Phospho-4-(cytidine 5'-diphospho)-2-C-methyl-D-erythritol + ADP (R05634, EC 2.7.1.148). Catalysed by 4-diphosphocytidyl-2-C-methyl-D-erythritol kinase: ispE (KXZ80_15440).
5. 2-Phospho-4-(cytidine 5'-diphospho)-2-C-methyl-D-erythritol <=> 2-C-Methyl-D-erythritol 2,4-cyclodiphosphate. 2-Phospho-4-(cytidine 5'-diphospho)-2-C-methyl-D-erythritol <=> 2-C-Methyl-D-erythritol 2,4-cyclodiphosphate + CMP (R05637, EC 4.6.1.12). Catalysed by 2-C-methyl-D-erythritol 2,4-cyclodiphosphate synthase: ispF (KXZ80_00455).
6. 2-C-Methyl-D-erythritol 2,4-cyclodiphosphate <=> 1-Hydroxy-2-methyl-2-butenyl 4-diphosphate. 2-C-Methyl-D-erythritol 2,4-cyclodiphosphate + 2 Reduced ferredoxin <=> 1-Hydroxy-2-methyl-2-butenyl 4-diphosphate + H2O + 2 Oxidized ferredoxin (R08689, EC 1.17.7.1). Catalysed by (E)-4-hydroxy-3-methylbut-2-enyl-diphosphate synthase: ispG (KXZ80_11260). Alternatively: 1-Hydroxy-2-methyl-2-butenyl 4-diphosphate + H2O + Oxidized flavodoxin <=> 2-C-Methyl-D-erythritol 2,4-cyclodiphosphate + Reduced flavodoxin (R10859, EC 1.17.7.3). Catalysed by (E)-4-hydroxy-3-methylbut-2-enyl-diphosphate synthase: ispG.
7. 1-Hydroxy-2-methyl-2-butenyl 4-diphosphate <=> Isopentenyl diphosphate. 1-Hydroxy-2-methyl-2-butenyl 4-diphosphate + 2 Reduced ferredoxin + 2 H+ <=> Isopentenyl diphosphate + 2 Oxidized ferredoxin + H2O (R05884, EC 1.17.7.4). Catalysed by 4-hydroxy-3-methylbut-2-en-1-yl diphosphate reductase: KXZ80_07960.
8. Isopentenyl diphosphate <=> Dimethylallyl diphosphate. Reaction R01123.

[Thiamine biosynthesis, prokaryotes, AIR (+ DXP/tyrosine) => TMP/TPP (module M00127, partly present)]
1. Sulfur-carrier protein <=> Adenylyl-[sulfur-carrier protein]. Sulfur-carrier protein + ATP <=> Adenylyl-[sulfur-carrier protein] + Diphosphate (R07459, EC 2.7.7.73). Catalysed by sulfur carrier protein ThiS adenylyltransferase: thiF (KXZ80_02645).
2. Adenylyl-[sulfur-carrier protein] <=> Thiocarboxy-[sulfur-carrier protein]. [Enzyme]-S-sulfanylcysteine + Adenylyl-[sulfur-carrier protein] + Reduced acceptor <=> AMP + Thiocarboxy-[sulfur-carrier protein] + [Enzyme]-cysteine + Acceptor (R07461, EC 2.8.1.4). Catalysed by tRNA uracil 4-sulfurtransferase: thiI (KXZ80_13830).
3. New starting compound: L-Tyrosine <=> Iminoglycine. L-Tyrosine + S-Adenosyl-L-methionine + Reduced acceptor <=> Iminoglycine + 4-Cresol + 5'-Deoxyadenosine + L-Methionine + Acceptor (R10246, EC 4.1.99.19). Catalysed by 2-iminoacetate synthase: thiH (KXZ80_02655), hydG (KXZ80_05620).
4. 1-Deoxy-D-xylulose 5-phosphate + Iminoglycine + Thiocarboxy-[sulfur-carrier protein] <=> 2-[(2R,5Z)-2-Carboxy-4-methylthiazol-5(2H)-ylidene]ethyl phosphate. 1-Deoxy-D-xylulose 5-phosphate + Iminoglycine + Thiocarboxy-[sulfur-carrier protein] <=> 2-[(2R,5Z)-2-Carboxy-4-methylthiazol-5(2H)-ylidene]ethyl phosphate + Sulfur-carrier protein + 2 H2O (R10247, EC 2.8.1.10). Catalysed by thiazole synthase: KXZ80_02650.
5. 2-[(2R,5Z)-2-Carboxy-4-methylthiazol-5(2H)-ylidene]ethyl phosphate <=> 2-(2-Carboxy-4-methylthiazol-5-yl)ethyl phosphate. Reaction R09977.
6. New starting compound: Aminoimidazole ribotide <=> 4-Amino-2-methyl-5-(phosphooxymethyl)pyrimidine. Aminoimidazole ribotide + S-Adenosyl-L-methionine <=> 4-Amino-2-methyl-5-(phosphooxymethyl)pyrimidine + 5'-Deoxyadenosine + L-Methionine + Formate + CO (R03472, EC 4.1.99.17). Catalysed by phosphomethylpyrimidine synthase: thiC (KXZ80_09475).
7. 4-Amino-2-methyl-5-(phosphooxymethyl)pyrimidine <=> 4-Amino-5-hydroxymethyl-2-methylpyrimidine diphosphate. Reaction R04509 (thiD), as in step 3 of module M00899.
8. 4-Amino-5-hydroxymethyl-2-methylpyrimidine diphosphate + 2-(2-Carboxy-4-methylthiazol-5-yl)ethyl phosphate <=> Thiamin monophosphate. 4-Amino-5-hydroxymethyl-2-methylpyrimidine diphosphate + 2-(2-Carboxy-4-methylthiazol-5-yl)ethyl phosphate <=> Thiamin monophosphate + Diphosphate + CO2 (R10712, EC 2.5.1.3). Catalysed by thiamine-phosphate pyrophosphorylase: KXZ80_02660, thiE.
9. Thiamin monophosphate <=> Thiamin diphosphate. Reaction R00617.

[De novo pyrimidine biosynthesis, glutamine (+ PRPP) => UMP (module M00051, partly present)]
1. L-Glutamine <=> Carbamoyl phosphate. 2 ATP + L-Glutamine + HCO3- + H2O <=> 2 ADP + Orthophosphate + L-Glutamate + Carbamoyl phosphate (R00575, EC 6.3.5.5). Catalysed by carbamoyl-phosphate synthase large subunit: carB (KXZ80_15540); carbamoyl-phosphate synthase small subunit: carA (KXZ80_15545).
2. Carbamoyl phosphate <=> N-Carbamoyl-L-aspartate. Carbamoyl phosphate + L-Aspartate <=> Orthophosphate + N-Carbamoyl-L-aspartate (R01397, EC 2.1.3.2). Catalysed by aspartate carbamoyltransferase catalytic subunit: pyrB (KXZ80_14930).
3. N-Carbamoyl-L-aspartate <=> (S)-Dihydroorotate. (S)-Dihydroorotate + H2O <=> N-Carbamoyl-L-aspartate (R01993, EC 3.5.2.3). Catalysed by dihydroorotase: KXZ80_14925.
4. (S)-Dihydroorotate <=> Orotate. (S)-Dihydroorotate + NAD+ <=> Orotate + H+ + NADH (R01869, EC 1.3.1.14). Catalysed by dihydroorotate dehydrogenase (NAD+) catalytic subunit: KXZ80_14915.
5. Orotate + 5-Phospho-alpha-D-ribose 1-diphosphate <=> Orotidine 5'-phosphate. Orotidine 5'-phosphate + Diphosphate <=> Orotate + 5-Phospho-alpha-D-ribose 1-diphosphate (R01870, EC 2.4.2.10). Catalysed by orotate phosphoribosyltransferase: pyrE (KXZ80_14910).
6. Orotidine 5'-phosphate <=> UMP. Orotidine 5'-phosphate <=> UMP + CO2 (R00965, EC 4.1.1.23). Catalysed by orotidine-5'-phosphate decarboxylase: pyrF (KXZ80_15550).

[Pimeloyl-ACP biosynthesis, BioC-BioH pathway, malonyl-ACP => pimeloyl-ACP (module M00572, partly present)]
1. Malonyl-[acyl-carrier protein] <=> Malonyl-[acp] methyl ester. Reaction R09543.
2. Malonyl-[acp] methyl ester <=> 3-Ketoglutaryl-[acp] methyl ester. Malonyl-[acp] methyl ester + Malonyl-[acyl-carrier protein] <=> 3-Ketoglutaryl-[acp] methyl ester + CO2 + Acyl-carrier protein (R10115, EC 2.3.1.179). Catalysed by 3-oxoacyl-[acyl-carrier-protein] synthase II: fabF.
3. 3-Ketoglutaryl-[acp] methyl ester <=> 3-Hydroxyglutaryl-[acp] methyl ester. 3-Ketoglutaryl-[acp] methyl ester + NADPH + H+ <=> 3-Hydroxyglutaryl-[acp] methyl ester + NADP+ (R10116, EC 1.1.1.100). Catalysed by 3-oxoacyl-[acyl-carrier protein] reductase: fabG.
4. 3-Hydroxyglutaryl-[acp] methyl ester <=> Enoylglutaryl-[acp] methyl ester. 3-Hydroxyglutaryl-[acp] methyl ester <=> Enoylglutaryl-[acp] methyl ester + H2O (R10117, EC 4.2.1.59). Catalysed by 3-hydroxyacyl-[acyl-carrier-protein] dehydratase: fabZ.
5. Enoylglutaryl-[acp] methyl ester <=> Glutaryl-[acp] methyl ester. Reaction R10118.
6. Glutaryl-[acp] methyl ester <=> 3-Ketopimeloyl-[acp] methyl ester. Glutaryl-[acp] methyl ester + Malonyl-[acyl-carrier protein] <=> 3-Ketopimeloyl-[acp] methyl ester + CO2 + Acyl-carrier protein (R10119, EC 2.3.1.179). Catalysed by 3-oxoacyl-[acyl-carrier-protein] synthase II: fabF.
7. 3-Ketopimeloyl-[acp] methyl ester <=> 3-Hydroxypimeloyl-[acp] methyl ester. 3-Ketopimeloyl-[acp] methyl ester + NADPH + H+ <=> 3-Hydroxypimeloyl-[acp] methyl ester + NADP+ (R10120, EC 1.1.1.100). Catalysed by 3-oxoacyl-[acyl-carrier protein] reductase: fabG.
8. 3-Hydroxypimeloyl-[acp] methyl ester <=> Enoylpimeloyl-[acp] methyl ester. 3-Hydroxypimeloyl-[acp] methyl ester <=> Enoylpimeloyl-[acp] methyl ester + H2O (R10121, EC 4.2.1.59). Catalysed by 3-hydroxyacyl-[acyl-carrier-protein] dehydratase: fabZ.
9. Enoylpimeloyl-[acp] methyl ester <=> Pimeloyl-[acyl-carrier protein] methyl ester. Reaction R10122.
10. Pimeloyl-[acyl-carrier protein] methyl ester <=> Pimeloyl-[acyl-carrier protein]. Reaction R09725.

[Cobalamin biosynthesis, aerobic, uroporphyrinogen III => precorrin 2 => cobyrinate a,c-diamide (module M00925, partly present)]
1. Uroporphyrinogen III <=> Precorrin 2. Reaction R03194 (cobA), as in step 1 of module M00924.
2. Precorrin 2 <=> Precorrin 3A. Reaction R03948.
3. Precorrin 3A <=> Precorrin 3B. Reaction R05217.
4. Precorrin 3B <=> Precorrin 4. S-Adenosyl-L-methionine + Precorrin 3B <=> S-Adenosyl-L-homocysteine + Precorrin 4 (R05180, EC 2.1.1.131). Catalysed by precorrin-3B C17-methyltransferase / cobalt-factor III methyltransferase: cobJ.
5. Precorrin 4 <=> Precorrin 5. S-Adenosyl-L-methionine + Precorrin 4 <=> S-Adenosyl-L-homocysteine + Precorrin 5 (R05181, EC 2.1.1.133). Catalysed by precorrin-4/cobalt-precorrin-4 C11-methyltransferase: KXZ80_14500.
6. Precorrin 5 <=> Precorrin 6X. Reaction R05219.
7. Precorrin 6X <=> Precorrin 6Y. Precorrin 6Y + NADP+ <=> Precorrin 6X + NADPH + H+ (R05150, EC 1.3.1.54). Catalysed by precorrin-6A/cobalt-precorrin-6A reductase: KXZ80_14485.
8. Precorrin 6Y <=> Precorrin 8X. Reaction R05149.
9. Precorrin 8X <=> Hydrogenobyrinate (R05177, EC 5.4.99.61). Catalysed by precorrin-8X/cobalt-precorrin-8 methylmutase: KXZ80_14520.
10. Hydrogenobyrinate <=> Hydrogenobyrinate a,c diamide. Hydrogenobyrinate + 2 L-Glutamine + 2 ATP + 2 H2O <=> Hydrogenobyrinate a,c diamide + 2 Orthophosphate + 2 L-Glutamate + 2 ADP (R05224, EC 6.3.5.9). Catalysed by cobyrinic acid a,c-diamide synthase: KXZ80_14540.
11. Hydrogenobyrinate a,c diamide <=> Cob(II)yrinate a,c diamide. Reaction R05227.

[Guanine ribonucleotide biosynthesis, IMP => GDP,GTP (module M00050, partly present)]
1. IMP <=> Xanthosine 5'-phosphate. IMP + NAD+ + H2O <=> Xanthosine 5'-phosphate + NADH + H+ (R01130, EC 1.1.1.205). Catalysed by IMP dehydrogenase: guaB (KXZ80_14835).
2. Xanthosine 5'-phosphate <=> GMP. ATP + Xanthosine 5'-phosphate + Ammonia <=> AMP + Diphosphate + GMP (R01230, EC 6.3.5.2). Catalysed by GMP synthase (glutamine-hydrolysing): guaA (KXZ80_14830). Alternatively: ATP + Xanthosine 5'-phosphate + L-Glutamine + H2O <=> AMP + Diphosphate + GMP + L-Glutamate (R01231, EC 6.3.5.2). Catalysed by GMP synthase (glutamine-hydrolysing): guaA.
3. GMP <=> GDP. ATP + GMP <=> ADP + GDP (R00332, EC 2.7.4.8). Catalysed by guanylate kinase: gmk (KXZ80_12905).
4. GDP <=> GTP. Reaction R00330.

[Deoxyribonucleotide biosynthesis, ADP/GDP/CDP/UDP => dATP/dGTP/dCTP/dUTP (module M00053, partly present)]
1. ADP <=> dADP. dADP + Thioredoxin disulfide + H2O <=> Thioredoxin + ADP (R02017, EC 1.17.4.1). Catalysed by ribonucleoside-diphosphate reductase alpha chain: nrdE (KXZ80_07175), KXZ80_12385; ribonucleoside-diphosphate reductase beta chain: nrdF (KXZ80_07180).
2. dADP <=> dATP. Reaction R01137.
3. New starting compound: GDP <=> dGDP. dGDP + Thioredoxin disulfide + H2O <=> GDP + Thioredoxin (R02019, EC 1.17.4.1). Catalysed by ribonucleoside-diphosphate reductase alpha chain: nrdE, KXZ80_12385; ribonucleoside-diphosphate reductase beta chain: nrdF.
4. dGDP <=> dGTP. Reaction R01857.
5. New starting compound: CDP <=> dCDP. dCDP + Thioredoxin disulfide + H2O <=> Thioredoxin + CDP (R02024, EC 1.17.4.1). Catalysed by ribonucleoside-diphosphate reductase alpha chain: nrdE, KXZ80_12385; ribonucleoside-diphosphate reductase beta chain: nrdF.
6. dCDP <=> dCTP. Reaction R02326.
7. New starting compound: UDP <=> dUDP. dUDP + Thioredoxin disulfide + H2O <=> Thioredoxin + UDP (R02018, EC 1.17.4.1). Catalysed by ribonucleoside-diphosphate reductase alpha chain: nrdE, KXZ80_12385; ribonucleoside-diphosphate reductase beta chain: nrdF.
8. dUDP <=> dUTP. Reaction R02331.

[Citrate cycle, second carbon oxidation, 2-oxoglutarate => oxaloacetate (module M00011, partly present)]
1. 2-Oxoglutarate + Enzyme N6-(lipoyl)lysine => [Dihydrolipoyllysine-residue succinyltransferase] S-succinyldihydrolipoyllysine. Reaction R00621 then R03316 or R01700.
2. [Dihydrolipoyllysine-residue succinyltransferase] S-succinyldihydrolipoyllysine => Succinyl-CoA + Enzyme N6-(dihydrolipoyl)lysine. Reaction R02570.
3. Enzyme N6-(dihydrolipoyl)lysine <=> Enzyme N6-(lipoyl)lysine. Reaction R07618 (lpdA), as in step 4 of module M00307.
* Alternative to steps 1-2: 2-Oxoglutarate <=> Succinyl-CoA. 2 Reduced ferredoxin + Succinyl-CoA + CO2 + 2 H+ <=> 2 Oxidized ferredoxin + 2-Oxoglutarate + CoA (R01197, EC 1.2.7.11, 1.2.7.3). Catalysed by 2-oxoglutarate/2-oxoacid ferredoxin oxidoreductase subunit alpha: KXZ80_08655, KXZ80_15150; 2-oxoglutarate/2-oxoacid ferredoxin oxidoreductase subunit beta: KXZ80_08650, KXZ80_15145; 2-oxoglutarate ferredoxin oxidoreductase subunit delta: KXZ80_08660, KXZ80_15155; 2-oxoglutarate ferredoxin oxidoreductase subunit gamma: KXZ80_08645, KXZ80_15140.
